ecModel_batch (SysBioChalmers/EnzymeConstrained_humanModels): Bile acid recycling
Organism: Homo sapiens
57 reactions and 16 genes.

1. HMR_1896
   ATP [cytosol] + bilirubin-bisglucuronoside [cytosol] + H2O [cytosol] => ADP [cytosol] + bilirubin-bisglucuronoside [extracellular] + H+ [cytosol] + Pi [cytosol]
   Genes: ABCC2 or ABCC1 or ABCC3

2. (No1) (HMR_1847No1)
   H2O [cytosol] + sulfoglycolithocholate [cytosol] + 4.2867e-05 prot_P08842 [extracellular] => glycolithocholate [cytosol] + H+ [cytosol] + sulfate [cytosol]
   Genes: STS

3. HMR_1853
   ATP [cytosol] + chenodiol [cytosol] + H2O [cytosol] => ADP [cytosol] + chenodiol [extracellular] + H+ [cytosol] + Pi [cytosol]
   Genes: ABCC2 or ABCC1

4. HMR_1864
   chenodiol [extracellular] + 2 Na+ [extracellular] => chenodiol [cytosol] + 2 Na+ [cytosol]
   Genes: SLC10A1 or SLC10A2

5. (reversible) (HMR_1886_REV)
   chenodiol [cytosol] + glutathionyl-leukotriene C4 [extracellular] + HCO3- [extracellular] => chenodiol [extracellular] + glutathionyl-leukotriene C4 [cytosol] + HCO3- [cytosol]
   Genes: SLC7A9 or SLCO1A2 or SLCO1B3

6. HMR_1886
   chenodiol [extracellular] + glutathionyl-leukotriene C4 [cytosol] + HCO3- [cytosol] => chenodiol [cytosol] + glutathionyl-leukotriene C4 [extracellular] + HCO3- [extracellular]
   Genes: SLC7A9 or SLCO1A2 or SLCO1B3

7. (reversible) (HMR_1887_REV)
   chenodiol [cytosol] + HCO3- [extracellular] + S-glutathionyl-2-4-dinitrobenzene [extracellular] => chenodiol [extracellular] + HCO3- [cytosol] + S-glutathionyl-2-4-dinitrobenzene [cytosol]
   Genes: SLC7A9 or SLCO1A2 or SLCO1B3

8. HMR_1887
   chenodiol [extracellular] + HCO3- [cytosol] + S-glutathionyl-2-4-dinitrobenzene [cytosol] => chenodiol [cytosol] + HCO3- [extracellular] + S-glutathionyl-2-4-dinitrobenzene [extracellular]
   Genes: SLC7A9 or SLCO1A2 or SLCO1B3

9. (reversible) (HMR_1888_REV)
   chenodiol [cytosol] + HCO3- [extracellular] + S-glutathionyl-ethacrynic acid [extracellular] => chenodiol [extracellular] + HCO3- [cytosol] + S-glutathionyl-ethacrynic acid [cytosol]
   Genes: SLC7A9 or SLCO1A2 or SLCO1B3

10. HMR_1888
   chenodiol [extracellular] + HCO3- [cytosol] + S-glutathionyl-ethacrynic acid [cytosol] => chenodiol [cytosol] + HCO3- [extracellular] + S-glutathionyl-ethacrynic acid [extracellular]
   Genes: SLC7A9 or SLCO1A2 or SLCO1B3

11. (reversible) (HMR_1875_REV)
   cholate [cytosol] + GSH [extracellular] + HCO3- [extracellular] => cholate [extracellular] + GSH [cytosol] + HCO3- [cytosol]
   Genes: SLC7A9 or SLCO1A2 or SLCO1B3

12. HMR_1875
   cholate [extracellular] + GSH [cytosol] + HCO3- [cytosol] => cholate [cytosol] + GSH [extracellular] + HCO3- [extracellular]
   Genes: SLC7A9 or SLCO1A2 or SLCO1B3

13. (reversible) (HMR_1880_REV)
   cholate [cytosol] + glutathionyl-leukotriene C4 [extracellular] + HCO3- [extracellular] => cholate [extracellular] + glutathionyl-leukotriene C4 [cytosol] + HCO3- [cytosol]
   Genes: SLC7A9 or SLCO1A2 or SLCO1B3

14. HMR_1880
   cholate [extracellular] + glutathionyl-leukotriene C4 [cytosol] + HCO3- [cytosol] => cholate [cytosol] + glutathionyl-leukotriene C4 [extracellular] + HCO3- [extracellular]
   Genes: SLC7A9 or SLCO1A2 or SLCO1B3

15. (reversible) (HMR_1881_REV)
   cholate [cytosol] + HCO3- [extracellular] + S-glutathionyl-2-4-dinitrobenzene [extracellular] => cholate [extracellular] + HCO3- [cytosol] + S-glutathionyl-2-4-dinitrobenzene [cytosol]
   Genes: SLC7A9 or SLCO1A2 or SLCO1B3

16. HMR_1881
   cholate [extracellular] + HCO3- [cytosol] + S-glutathionyl-2-4-dinitrobenzene [cytosol] => cholate [cytosol] + HCO3- [extracellular] + S-glutathionyl-2-4-dinitrobenzene [extracellular]
   Genes: SLC7A9 or SLCO1A2 or SLCO1B3

17. (reversible) (HMR_1882_REV)
   cholate [cytosol] + HCO3- [extracellular] + S-glutathionyl-ethacrynic acid [extracellular] => cholate [extracellular] + HCO3- [cytosol] + S-glutathionyl-ethacrynic acid [cytosol]
   Genes: SLC7A9 or SLCO1A2 or SLCO1B3

18. HMR_1882
   cholate [extracellular] + HCO3- [cytosol] + S-glutathionyl-ethacrynic acid [cytosol] => cholate [cytosol] + HCO3- [extracellular] + S-glutathionyl-ethacrynic acid [extracellular]
   Genes: SLC7A9 or SLCO1A2 or SLCO1B3

19. (reversible) (HMR_1876_REV)
   glycocholate [cytosol] + GSH [extracellular] + HCO3- [extracellular] => glycocholate [extracellular] + GSH [cytosol] + HCO3- [cytosol]
   Genes: SLC7A9 or SLCO1A2 or SLCO1B3

20. HMR_1862
   glycocholate [extracellular] + Na+ [extracellular] => glycocholate [cytosol] + Na+ [cytosol]
   Genes: SLC10A1 or SLC10A2

21. HMR_1868
   ATP [cytosol] + glycocholate [cytosol] + H2O [cytosol] => ADP [cytosol] + glycocholate [extracellular] + H+ [cytosol] + Pi [cytosol]
   Genes: ABCB11 or ABCC3 or ABCC4 or SLC51A or SLC51B or ABCC11

22. HMR_1863
   glycocholate [extracellular] + 2 Na+ [extracellular] => glycocholate [cytosol] + 2 Na+ [cytosol]
   Genes: SLC10A1 or SLC10A2

23. (reversible) (HMR_1883_REV)
   glutathionyl-leukotriene C4 [extracellular] + glycocholate [cytosol] + HCO3- [extracellular] => glutathionyl-leukotriene C4 [cytosol] + glycocholate [extracellular] + HCO3- [cytosol]
   Genes: SLC7A9 or SLCO1A2 or SLCO1B3

24. HMR_1883
   glutathionyl-leukotriene C4 [cytosol] + glycocholate [extracellular] + HCO3- [cytosol] => glutathionyl-leukotriene C4 [extracellular] + glycocholate [cytosol] + HCO3- [extracellular]
   Genes: SLC7A9 or SLCO1A2 or SLCO1B3

25. (reversible) (HMR_1889_REV)
   glutathionyl-leukotriene C4 [extracellular] + HCO3- [extracellular] + taurocholate [cytosol] => glutathionyl-leukotriene C4 [cytosol] + HCO3- [cytosol] + taurocholate [extracellular]
   Genes: SLC7A9 or SLCO1A2 or SLCO1B3

26. HMR_1889
   glutathionyl-leukotriene C4 [cytosol] + HCO3- [cytosol] + taurocholate [extracellular] => glutathionyl-leukotriene C4 [extracellular] + HCO3- [extracellular] + taurocholate [cytosol]
   Genes: SLC7A9 or SLCO1A2 or SLCO1B3

27. (reversible) (HMR_1892_REV)
   glutathionyl-leukotriene C4 [extracellular] + HCO3- [extracellular] + taurochenodeoxycholate [cytosol] => glutathionyl-leukotriene C4 [cytosol] + HCO3- [cytosol] + taurochenodeoxycholate [extracellular]
   Genes: SLC7A9 or SLCO1A2 or SLCO1B3

28. HMR_1892
   glutathionyl-leukotriene C4 [cytosol] + HCO3- [cytosol] + taurochenodeoxycholate [extracellular] => glutathionyl-leukotriene C4 [extracellular] + HCO3- [extracellular] + taurochenodeoxycholate [cytosol]
   Genes: SLC7A9 or SLCO1A2 or SLCO1B3

29. (reversible) (HMR_1877_REV)
   GSH [extracellular] + HCO3- [extracellular] + taurocholate [cytosol] => GSH [cytosol] + HCO3- [cytosol] + taurocholate [extracellular]
   Genes: SLC7A9 or SLCO1A2 or SLCO1B3

30. HMR_1876
   glycocholate [extracellular] + GSH [cytosol] + HCO3- [cytosol] => glycocholate [cytosol] + GSH [extracellular] + HCO3- [extracellular]
   Genes: SLC7A9 or SLCO1A2 or SLCO1B3

31. (reversible) (HMR_1884_REV)
   glycocholate [cytosol] + HCO3- [extracellular] + S-glutathionyl-2-4-dinitrobenzene [extracellular] => glycocholate [extracellular] + HCO3- [cytosol] + S-glutathionyl-2-4-dinitrobenzene [cytosol]
   Genes: SLC7A9 or SLCO1A2 or SLCO1B3

32. HMR_1884
   glycocholate [extracellular] + HCO3- [cytosol] + S-glutathionyl-2-4-dinitrobenzene [cytosol] => glycocholate [cytosol] + HCO3- [extracellular] + S-glutathionyl-2-4-dinitrobenzene [extracellular]
   Genes: SLC7A9 or SLCO1A2 or SLCO1B3

33. (reversible) (HMR_1885_REV)
   glycocholate [cytosol] + HCO3- [extracellular] + S-glutathionyl-ethacrynic acid [extracellular] => glycocholate [extracellular] + HCO3- [cytosol] + S-glutathionyl-ethacrynic acid [cytosol]
   Genes: SLC7A9 or SLCO1A2 or SLCO1B3

34. HMR_1885
   glycocholate [extracellular] + HCO3- [cytosol] + S-glutathionyl-ethacrynic acid [cytosol] => glycocholate [cytosol] + HCO3- [extracellular] + S-glutathionyl-ethacrynic acid [extracellular]
   Genes: SLC7A9 or SLCO1A2 or SLCO1B3

35. (reversible) (HMR_1879_REV)
   GSH [extracellular] + HCO3- [extracellular] + taurochenodeoxycholate [cytosol] => GSH [cytosol] + HCO3- [cytosol] + taurochenodeoxycholate [extracellular]
   Genes: SLC7A9 or SLCO1A2 or SLCO1B3

36. HMR_1877
   GSH [cytosol] + HCO3- [cytosol] + taurocholate [extracellular] => GSH [extracellular] + HCO3- [extracellular] + taurocholate [cytosol]
   Genes: SLC7A9 or SLCO1A2 or SLCO1B3

37. (reversible) (HMR_1890_REV)
   HCO3- [extracellular] + S-glutathionyl-2-4-dinitrobenzene [extracellular] + taurocholate [cytosol] => HCO3- [cytosol] + S-glutathionyl-2-4-dinitrobenzene [cytosol] + taurocholate [extracellular]
   Genes: SLC7A9 or SLCO1A2 or SLCO1B3

38. HMR_1879
   GSH [cytosol] + HCO3- [cytosol] + taurochenodeoxycholate [extracellular] => GSH [extracellular] + HCO3- [extracellular] + taurochenodeoxycholate [cytosol]
   Genes: SLC7A9 or SLCO1A2 or SLCO1B3

39. (reversible) (HMR_1891_REV)
   HCO3- [extracellular] + S-glutathionyl-ethacrynic acid [extracellular] + taurocholate [cytosol] => HCO3- [cytosol] + S-glutathionyl-ethacrynic acid [cytosol] + taurocholate [extracellular]
   Genes: SLC7A9 or SLCO1A2 or SLCO1B3

40. HMR_1890
   HCO3- [cytosol] + S-glutathionyl-2-4-dinitrobenzene [cytosol] + taurocholate [extracellular] => HCO3- [extracellular] + S-glutathionyl-2-4-dinitrobenzene [extracellular] + taurocholate [cytosol]
   Genes: SLC7A9 or SLCO1A2 or SLCO1B3

41. (reversible) (HMR_1893_REV)
   HCO3- [extracellular] + S-glutathionyl-2-4-dinitrobenzene [extracellular] + taurochenodeoxycholate [cytosol] => HCO3- [cytosol] + S-glutathionyl-2-4-dinitrobenzene [cytosol] + taurochenodeoxycholate [extracellular]
   Genes: SLC7A9 or SLCO1A2 or SLCO1B3

42. HMR_1891
   HCO3- [cytosol] + S-glutathionyl-ethacrynic acid [cytosol] + taurocholate [extracellular] => HCO3- [extracellular] + S-glutathionyl-ethacrynic acid [extracellular] + taurocholate [cytosol]
   Genes: SLC7A9 or SLCO1A2 or SLCO1B3

43. (reversible) (HMR_1894_REV)
   HCO3- [extracellular] + S-glutathionyl-ethacrynic acid [extracellular] + taurochenodeoxycholate [cytosol] => HCO3- [cytosol] + S-glutathionyl-ethacrynic acid [cytosol] + taurochenodeoxycholate [extracellular]
   Genes: SLC7A9 or SLCO1A2 or SLCO1B3

44. HMR_1893
   HCO3- [cytosol] + S-glutathionyl-2-4-dinitrobenzene [cytosol] + taurochenodeoxycholate [extracellular] => HCO3- [extracellular] + S-glutathionyl-2-4-dinitrobenzene [extracellular] + taurochenodeoxycholate [cytosol]
   Genes: SLC7A9 or SLCO1A2 or SLCO1B3

45. HMR_1872
   ATP [cytosol] + H2O [cytosol] + taurochenodeoxycholate [cytosol] => ADP [cytosol] + H+ [cytosol] + Pi [cytosol] + taurochenodeoxycholate [extracellular]
   Genes: ABCB11 or ABCC1 or ABCC3 or ABCC4 or SLC51A or SLC51B

46. HMR_1866
   2 Na+ [extracellular] + taurochenodeoxycholate [extracellular] => 2 Na+ [cytosol] + taurochenodeoxycholate [cytosol]
   Genes: SLC10A1 or SLC10A2

47. HMR_1894
   HCO3- [cytosol] + S-glutathionyl-ethacrynic acid [cytosol] + taurochenodeoxycholate [extracellular] => HCO3- [extracellular] + S-glutathionyl-ethacrynic acid [extracellular] + taurochenodeoxycholate [cytosol]
   Genes: SLC7A9 or SLCO1A2 or SLCO1B3

48. HMR_1870
   ATP [cytosol] + H2O [cytosol] + taurocholate [cytosol] => ADP [cytosol] + H+ [cytosol] + Pi [cytosol] + taurocholate [extracellular]
   Genes: ABCB11 or ABCC3 or ABCC4 or SLC51A or SLC51B or ABCC11

49. HMR_1865
   2 Na+ [extracellular] + taurocholate [extracellular] => 2 Na+ [cytosol] + taurocholate [cytosol]
   Genes: SLC10A1 or SLC10A2

50. HMR_1867
   glycochenodeoxycholate [extracellular] + 2 Na+ [extracellular] => glycochenodeoxycholate [cytosol] + 2 Na+ [cytosol]
   Genes: SLC10A1 or SLC10A2

51. HMR_1874
   ATP [cytosol] + glycochenodeoxycholate [cytosol] + H2O [cytosol] => ADP [cytosol] + glycochenodeoxycholate [extracellular] + H+ [cytosol] + Pi [cytosol]
   Genes: ABCB11 or ABCC3 or ABCC4 or SLC51A or SLC51B

52. (arm) (arm_HMR_1848)
   AMP + choloyl-CoA + PPi => pmet_HMR_1848  (endoplasmic reticulum)
   Genes: SLC27A5 or SLC27A2

53. (No1) (HMR_1848No1)
   0.00017815 prot_Q9Y2P5 [extracellular] + pmet_HMR_1848 [endoplasmic reticulum] => ATP [endoplasmic reticulum] + cholate [endoplasmic reticulum] + CoA [endoplasmic reticulum]
   Genes: SLC27A5

54. (reversible) (arm) (arm_HMR_1848_REV)
   ATP + cholate + CoA => pmet_HMR_1848_REV  (endoplasmic reticulum)
   Genes: SLC27A5 or SLC27A2

55. (reversible) (No1) (HMR_1848_REVNo1)
   0.00017815 prot_Q9Y2P5 [extracellular] + pmet_HMR_1848_REV [endoplasmic reticulum] => AMP [endoplasmic reticulum] + choloyl-CoA [endoplasmic reticulum] + PPi [endoplasmic reticulum]
   Genes: SLC27A5

56. (reversible) (No2) (HMR_1848_REVNo2)
   0.0095785 prot_O14975 [extracellular] + pmet_HMR_1848_REV [endoplasmic reticulum] => AMP [endoplasmic reticulum] + choloyl-CoA [endoplasmic reticulum] + PPi [endoplasmic reticulum]
   Genes: SLC27A2

57. (No2) (HMR_1848No2)
   0.00023148 prot_O14975 [extracellular] + pmet_HMR_1848 [endoplasmic reticulum] => ATP [endoplasmic reticulum] + cholate [endoplasmic reticulum] + CoA [endoplasmic reticulum]
   Genes: SLC27A2